A KEGG organism pathway
Organism: Clostridium acetobutylicum EA 2018 (Prokaryotes > Bacteria > Clostridia > Clostridium) (part 2 of 6)
The steps and any description are KEGG's general ones. This genome's genes are matched to them by orthology.

## Reaction sequence 12
(3) N-Acetyl-L-glutamate 5-phosphate <=> N-Acetyl-L-glutamate 5-semialdehyde. N-Acetyl-L-glutamate 5-semialdehyde + Orthophosphate + NADP+ <=> N-Acetyl-L-glutamate 5-phosphate + NADPH + H+ (R03443, EC 1.2.1.38). Catalysed by N-acetyl-gamma-glutamyl-phosphate reductase: argC (CEA_G2405).
(4) N-Acetyl-L-glutamate 5-semialdehyde <=> N-Acetylornithine. N-Acetylornithine + 2-Oxoglutarate <=> N-Acetyl-L-glutamate 5-semialdehyde + L-Glutamate (R02283, EC 2.6.1.11). Catalysed by acetylornithine/N-succinyldiaminopimelate aminotransferase: argD.
(5) N-Acetylornithine <=> L-Ornithine. N-Acetylornithine + L-Glutamate <=> L-Ornithine + N-Acetyl-L-glutamate (R02282, EC 2.3.1.35). Catalysed by glutamate N-acetyltransferase / amino-acid N-acetyltransferase: argJ, CEA_G3026.

## Reaction sequence 13
(1) IMP <=> Xanthosine 5'-phosphate. IMP + NAD+ + H2O <=> Xanthosine 5'-phosphate + NADH + H+ (R01130, EC 1.1.1.205). Catalysed by IMP dehydrogenase: guaB (CEA_G2709).
(2) Xanthosine 5'-phosphate <=> GMP. ATP + Xanthosine 5'-phosphate + Ammonia <=> AMP + Diphosphate + GMP (R01230, EC 6.3.5.2). Catalysed by GMP synthase (glutamine-hydrolysing): guaA (CEA_G2708). Alternatively: ATP + Xanthosine 5'-phosphate + L-Glutamine + H2O <=> AMP + Diphosphate + GMP + L-Glutamate (R01231, EC 6.3.5.2). Catalysed by GMP synthase (glutamine-hydrolysing): guaA.
(3) GMP <=> GDP. ATP + GMP <=> ADP + GDP (R00332, EC 2.7.4.8). Catalysed by guanylate kinase: CEA_G1229, gmk (CEA_G1731).
(4) GDP <=> GTP. ATP + GDP <=> ADP + GTP (R00330, EC 2.7.4.6). Catalysed by nucleoside-diphosphate kinase: ndk.

## Reaction sequence 14
(1) UMP <=> UDP. ATP + UMP <=> ADP + UDP (R00158, EC 2.7.4.22). Catalysed by uridylate kinase: pyrH (CEA_G1802).
(2) UDP <=> UTP. ATP + UDP <=> ADP + UTP (R00156, EC 2.7.4.6). Catalysed by nucleoside-diphosphate kinase: ndk.
(3) UTP <=> CTP. ATP + UTP + Ammonia <=> ADP + Orthophosphate + CTP (R00571, EC 6.3.4.2). Catalysed by CTP synthase: ctrA (CEA_G2899). Alternatively: ATP + UTP + L-Glutamine + H2O <=> ADP + Orthophosphate + CTP + L-Glutamate (R00573, EC 6.3.4.2). Catalysed by CTP synthase: ctrA.
(4) CTP <=> CDP. ATP + CDP <=> ADP + CTP (R00570, EC 2.7.4.6). Catalysed by nucleoside-diphosphate kinase: ndk.

## Reaction sequence 15
(1) Oxaloacetate + Acetyl-CoA <=> Citrate. Citrate + CoA <=> Acetyl-CoA + H2O + Oxaloacetate (R00351, EC 2.3.3.3). Catalysed by citrate (Re)-synthase: CEA_G0981.
(2) Citrate <=> Isocitrate. Citrate <=> cis-Aconitate + H2O (R01325, EC 4.2.1.3). Catalysed by aconitate hydratase A / 2-methylisocitrate dehydratase: citB (CEA_G0982). Then: Isocitrate <=> cis-Aconitate + H2O (R01900, EC 4.2.1.3). Catalysed by aconitate hydratase A / 2-methylisocitrate dehydratase: citB. Alternatively: Citrate <=> Isocitrate (R01324, EC 4.2.1.3). Catalysed by aconitate hydratase A / 2-methylisocitrate dehydratase: citB.
(3) Isocitrate <=> 2-Oxoglutarate. Isocitrate + NAD+ <=> 2-Oxoglutarate + CO2 + NADH + H+ (R00709, EC 1.1.1.41). Catalysed by isocitrate dehydrogenase (NAD+): citC (CEA_G0983).

## Reaction sequence 16
(1) L-Aspartate <=> Iminoaspartate. L-Aspartate + Oxygen <=> Iminoaspartate + Hydrogen peroxide (R00481, EC 1.4.3.16). Catalysed by L-aspartate oxidase: nadB (CEA_G1036).
(2) Iminoaspartate <=> Quinolinate. Quinolinate + 2 H2O + Orthophosphate <=> Iminoaspartate + Glycerone phosphate (R04292, EC 2.5.1.72). Catalysed by quinolinate synthase: nadA (CEA_G1037).
(3) Quinolinate <=> Nicotinate D-ribonucleotide. Nicotinate D-ribonucleotide + Diphosphate + CO2 <=> Quinolinate + 5-Phospho-alpha-D-ribose 1-diphosphate (R03348, EC 2.4.2.19). Catalysed by nicotinate-nucleotide pyrophosphorylase (carboxylating): nadC (CEA_G1035).
(4) Nicotinate D-ribonucleotide <=> Deamino-NAD+. ATP + Nicotinate D-ribonucleotide <=> Diphosphate + Deamino-NAD+ (R03005, EC 2.7.7.18). Catalysed by nicotinate-nucleotide adenylyltransferase: nadD (CEA_G1275), CEA_G1794.
(5) Deamino-NAD+ <=> NAD+. ATP + Deamino-NAD+ + L-Glutamine + H2O <=> AMP + Diphosphate + NAD+ + L-Glutamate (R00257, EC 6.3.5.1). Catalysed by NAD+ synthase (glutamine-hydrolysing): CEA_G1062, nadE (CEA_G1795).

## Reaction sequence 17
(1) L-Valine <=> 3-Methyl-2-oxobutanoic acid. Reaction R01214 (ilvE, CEA_G2240), as in step 5 of reaction sequence 3.
(2) 3-Methyl-2-oxobutanoic acid <=> 2-Dehydropantoate. 5,10-Methylenetetrahydrofolate + 3-Methyl-2-oxobutanoic acid + H2O <=> Tetrahydrofolate + 2-Dehydropantoate (R01226, EC 2.1.2.11). Catalysed by 3-methyl-2-oxobutanoate hydroxymethyltransferase: panB (CEA_G2921).
(3) 2-Dehydropantoate <=> (R)-Pantoate. (R)-Pantoate + NADP+ <=> 2-Dehydropantoate + NADPH + H+ (R02472, EC 1.1.1.169). Catalysed by 2-dehydropantoate 2-reductase: CEA_G2944.
(4) New starting compound: L-Aspartate <=> beta-Alanine. L-Aspartate <=> beta-Alanine + CO2 (R00489, EC 4.1.1.11). Catalysed by aspartate 1-decarboxylase: panD (CEA_G2923).
(5) (R)-Pantoate + beta-Alanine <=> Pantothenate. ATP + (R)-Pantoate + beta-Alanine <=> AMP + Diphosphate + Pantothenate (R02473, EC 6.3.2.1). Catalysed by pantoate--beta-alanine ligase: panC (CEA_G2922).

## Reaction sequence 18
(1) D-Fructose 6-phosphate + D-Glyceraldehyde 3-phosphate <=> D-Erythrose 4-phosphate + D-Xylulose 5-phosphate (R01067, EC 2.2.1.1). Catalysed by transketolase: tkt (CEA_G0956), CEA_G1362.
(2) D-Erythrose 4-phosphate + D-Fructose 6-phosphate <=> Sedoheptulose 7-phosphate + D-Glyceraldehyde 3-phosphate. Sedoheptulose 7-phosphate + D-Glyceraldehyde 3-phosphate <=> D-Erythrose 4-phosphate + D-Fructose 6-phosphate (R08575, EC 2.2.1.2). Catalysed by transaldolase: CEA_G1361.
(3) Sedoheptulose 7-phosphate + D-Glyceraldehyde 3-phosphate <=> D-Ribose 5-phosphate + D-Xylulose 5-phosphate (R01641, EC 2.2.1.1). Catalysed by transketolase: tkt, CEA_G1362.
(4) D-Xylulose 5-phosphate <=> D-Ribulose 5-phosphate. D-Ribulose 5-phosphate <=> D-Xylulose 5-phosphate (R01529, EC 5.1.3.1). Catalysed by ribulose-phosphate 3-epimerase: CEA_G1743.
(5) D-Ribulose 5-phosphate <=> D-Ribose 5-phosphate. D-Ribose 5-phosphate <=> D-Ribulose 5-phosphate (R01056, EC 5.3.1.6). Catalysed by ribose 5-phosphate isomerase A: rpiA (CEA_G1447); ribose 5-phosphate isomerase B: CEA_G0737.

## Reaction sequence 19
(1) Pantothenate <=> D-4'-Phosphopantothenate. ATP + Pantothenate <=> ADP + D-4'-Phosphopantothenate (R03018, EC 2.7.1.33). Catalysed by type III pantothenate kinase: CEA_G3204.
(2) D-4'-Phosphopantothenate <=> (R)-4'-Phosphopantothenoyl-L-cysteine. CTP + D-4'-Phosphopantothenate + L-Cysteine <=> CMP + Diphosphate + (R)-4'-Phosphopantothenoyl-L-cysteine (R04231, EC 6.3.2.5). Catalysed by phosphopantothenoylcysteine decarboxylase / phosphopantothenate---cysteine ligase: CEA_G1733.
(3) (R)-4'-Phosphopantothenoyl-L-cysteine <=> Pantetheine 4'-phosphate. (R)-4'-Phosphopantothenoyl-L-cysteine <=> Pantetheine 4'-phosphate + CO2 (R03269, EC 4.1.1.36). Catalysed by phosphopantothenoylcysteine decarboxylase / phosphopantothenate---cysteine ligase: CEA_G1733.
(4) Pantetheine 4'-phosphate <=> Dephospho-CoA. ATP + Pantetheine 4'-phosphate <=> Diphosphate + Dephospho-CoA (R03035, EC 2.7.7.3). Catalysed by pantetheine-phosphate adenylyltransferase: kdtB (CEA_G1751).
(5) Dephospho-CoA <=> CoA. ATP + Dephospho-CoA <=> ADP + CoA (R00130, EC 2.7.1.24). Catalysed by dephospho-CoA kinase: CEA_G1110.

## Reaction sequence 20
(1) D-Galacturonate <=> D-Tagaturonate (R01983, EC 5.3.1.12). Catalysed by glucuronate isomerase: uxaC (CEA_G0703).
(2) D-Tagaturonate <=> D-Altronate. D-Altronate + NAD+ <=> D-Tagaturonate + NADH + H+ (R02555, EC 1.1.1.58). Catalysed by tagaturonate reductase: CEA_G0706.
(3) D-Altronate <=> 2-Dehydro-3-deoxy-D-gluconate. D-Altronate <=> 2-Dehydro-3-deoxy-D-gluconate + H2O (R01540, EC 4.2.1.7). Catalysed by altronate hydrolase: CEA_G0707.
(4) 2-Dehydro-3-deoxy-D-gluconate <=> 2-Dehydro-3-deoxy-6-phospho-D-gluconate. ATP + 2-Dehydro-3-deoxy-D-gluconate <=> ADP + 2-Dehydro-3-deoxy-6-phospho-D-gluconate (R01541, EC 2.7.1.45). Catalysed by 2-dehydro-3-deoxygluconokinase: kdgK (CEA_G0405), CEA_G2693.
(5) 2-Dehydro-3-deoxy-6-phospho-D-gluconate <=> Pyruvate + D-Glyceraldehyde 3-phosphate. 2-Dehydro-3-deoxy-6-phospho-D-gluconate <=> D-Glyceraldehyde 3-phosphate + Pyruvate (R05605, EC 4.1.2.14). Catalysed by 2-dehydro-3-deoxyphosphogluconate aldolase / (4S)-4-hydroxy-2-oxoglutarate aldolase: kdgA (CEA_G0404), CEA_G2980.

## Reaction sequence 21
(1) IMP <=> N6-(1,2-Dicarboxyethyl)-AMP. GTP + IMP + L-Aspartate <=> GDP + Orthophosphate + N6-(1,2-Dicarboxyethyl)-AMP (R01135, EC 6.3.4.4). Catalysed by adenylosuccinate synthase: purA (CEA_G3600).
(2) N6-(1,2-Dicarboxyethyl)-AMP <=> AMP. N6-(1,2-Dicarboxyethyl)-AMP <=> Fumarate + AMP (R01083, EC 4.3.2.2). Catalysed by adenylosuccinate lyase: purB (CEA_G1834).
(3) AMP <=> ADP. ATP + AMP <=> 2 ADP (R00127, EC 2.7.4.3). Catalysed by adenylate kinase: adk (CEA_G3117).
(4) ADP <=> ATP. ATP + NDP <=> ADP + Nucleoside triphosphate (R00331, EC 2.7.4.6). Catalysed by nucleoside-diphosphate kinase: ndk.

## Reaction sequence 22
(1) Tetrahydrofolate <=> 5,10-Methylenetetrahydrofolate. 5,10-Methylenetetrahydrofolate + Glycine + H2O <=> Tetrahydrofolate + L-Serine (R00945, EC 2.1.2.1). Catalysed by glycine hydroxymethyltransferase: glyA (CEA_G2279).
(2) 5,10-Methylenetetrahydrofolate <=> 5,10-Methenyltetrahydrofolate. 5,10-Methylenetetrahydrofolate + NADP+ <=> 5,10-Methenyltetrahydrofolate + NADPH (R01220, EC 1.5.1.5). Catalysed by methylenetetrahydrofolate dehydrogenase (NADP+) / methenyltetrahydrofolate cyclohydrolase: folD (CEA_G2097).
(3) 5,10-Methenyltetrahydrofolate <=> 10-Formyltetrahydrofolate. 5,10-Methenyltetrahydrofolate + H2O <=> 10-Formyltetrahydrofolate + H+ (R01655, EC 3.5.4.9). Catalysed by methylenetetrahydrofolate dehydrogenase (NADP+) / methenyltetrahydrofolate cyclohydrolase: folD; methenyltetrahydrofolate cyclohydrolase: CEA_G2325.
(4) 10-Formyltetrahydrofolate <=> Tetrahydrofolate. Tetrahydrofolate + Formate + ATP <=> ADP + Orthophosphate + 10-Formyltetrahydrofolate (R00943, EC 6.3.4.3). Catalysed by formate--tetrahydrofolate ligase: CEA_G3205.

## Reaction sequence 23
(1) D-Ribulose 5-phosphate + Formaldehyde <=> D-arabino-Hex-3-ulose 6-phosphate (R05338, EC 4.1.2.43). Catalysed by 3-hexulose-6-phosphate synthase: CEA_G0406.
(2) D-arabino-Hex-3-ulose 6-phosphate <=> D-Fructose 6-phosphate (R05339, EC 5.3.1.27). Catalysed by 6-phospho-3-hexuloisomerase: CEA_G0407.
(3) D-Fructose 6-phosphate <=> D-Fructose 1,6-bisphosphate. Reaction R00756 (pfkA), as in step 3 of reaction sequence 5.
(4) D-Fructose 1,6-bisphosphate <=> D-Glyceraldehyde 3-phosphate. Reaction R01068 (alf, CEA_G0838), as in step 4 of reaction sequence 5.

## Reaction sequence 24
(1) D-Galactose <=> alpha-D-Galactose (R10619, EC 5.1.3.3). Catalysed by aldose 1-epimerase: CEA_G0708, galM (CEA_G1363).
(2) alpha-D-Galactose <=> alpha-D-Galactose 1-phosphate. ATP + alpha-D-Galactose <=> ADP + alpha-D-Galactose 1-phosphate (R01092, EC 2.7.1.6). Catalysed by galactokinase: galK (CEA_G2966).
(3) alpha-D-Galactose 1-phosphate + UDP-glucose <=> UDP-alpha-D-galactose + D-Glucose 1-phosphate. UDP-glucose + alpha-D-Galactose 1-phosphate <=> D-Glucose 1-phosphate + UDP-alpha-D-galactose (R00955, EC 2.7.7.12). Catalysed by UDPglucose--hexose-1-phosphate uridylyltransferase: CEA_G2852, galT (CEA_G2968).
(4) UDP-alpha-D-galactose <=> UDP-glucose. UDP-glucose <=> UDP-alpha-D-galactose (R00291, EC 5.1.3.2). Catalysed by UDP-glucose 4-epimerase: CEA_G0805, galE (CEA_G1445), CEA_G2348, CEA_G2967.

## Reaction sequence 25
(1) 3-Methyl-2-oxobutanoic acid + Acetyl-CoA <=> alpha-Isopropylmalate. alpha-Isopropylmalate + CoA <=> Acetyl-CoA + 3-Methyl-2-oxobutanoic acid + H2O (R01213, EC 2.3.3.13). Catalysed by 2-isopropylmalate synthase: CEA_G0279, leuA (CEA_G3178).
(2) alpha-Isopropylmalate => (2R,3S)-3-Isopropylmalate. alpha-Isopropylmalate <=> 2-Isopropylmaleate + H2O (R03968, EC 4.2.1.33). Catalysed by 3-isopropylmalate/(R)-2-methylmalate dehydratase large subunit: leuC (CEA_G3177); 3-isopropylmalate/(R)-2-methylmalate dehydratase small subunit: leuD (CEA_G3176). Then: (2R,3S)-3-Isopropylmalate <=> 2-Isopropylmaleate + H2O (R04001, EC 4.2.1.33). Catalysed by 3-isopropylmalate/(R)-2-methylmalate dehydratase large subunit: leuC; 3-isopropylmalate/(R)-2-methylmalate dehydratase small subunit: leuD.
(3) (2R,3S)-3-Isopropylmalate <=> 4-Methyl-2-oxopentanoate. (2R,3S)-3-Isopropylmalate + NAD+ <=> (2S)-2-Isopropyl-3-oxosuccinate + NADH + H+ (R04426, EC 1.1.1.85). Catalysed by 3-isopropylmalate dehydrogenase: leuB (CEA_G3175). Then: 4-Methyl-2-oxopentanoate + CO2 <=> (2S)-2-Isopropyl-3-oxosuccinate (R01652). Non-enzymatic.

## Reaction sequence 26 (genes listed for only part of it)
(1) Acetyl-CoA <=> Malonyl-CoA. ATP + Acetyl-CoA + HCO3- <=> ADP + Orthophosphate + Malonyl-CoA (R00742, EC 6.4.1.2). Catalysed by acetyl-CoA carboxylase, biotin carboxylase subunit: accC (CEA_G3577); acetyl-CoA carboxylase carboxyl transferase subunit alpha: accA (CEA_G3575); acetyl-CoA carboxylase carboxyl transferase subunit beta: accD (CEA_G3576); acetyl-CoA carboxylase biotin carboxyl carrier protein: CEA_G2305, accB (CEA_G3579).
(2) Malonyl-CoA <=> Malonyl-[acyl-carrier protein]. Malonyl-CoA + Acyl-carrier protein <=> CoA + Malonyl-[acyl-carrier protein] (R01626, EC 2.3.1.39). Catalysed by [acyl-carrier-protein] S-malonyltransferase: fabD (CEA_G3582).
(3) From the substrate of step 1: Acetyl-CoA <=> Acetyl-[acyl-carrier protein]. Reaction R01624. No gene is listed for this step.
(4) Acetyl-[acyl-carrier protein] + Malonyl-[acyl-carrier protein] <=> Acetoacetyl-[acp]. Reaction R04355 (pksF, fabF, abf), as in step 1 of reaction sequence 1.
* Alternative to steps 3-4: Acetyl-CoA + Malonyl-[acyl-carrier protein] <=> Acetoacetyl-[acp]. Acetyl-CoA + Malonyl-[acyl-carrier protein] <=> Acetoacetyl-[acp] + CoA + CO2 (R10707, EC 2.3.1.180). Catalysed by 3-oxoacyl-[acyl-carrier-protein] synthase III: CEA_G0825, CEA_G3585.

## Reaction sequence 27
(1) D-Glucose 1-phosphate <=> dTDP-glucose. dTTP + D-Glucose 1-phosphate <=> Diphosphate + dTDP-glucose (R02328, EC 2.7.7.24). Catalysed by glucose-1-phosphate thymidylyltransferase: spsI (CEA_G2347).
(2) dTDP-glucose <=> dTDP-4-oxo-6-deoxy-D-glucose. dTDP-glucose <=> dTDP-4-oxo-6-deoxy-D-glucose + H2O (R06513, EC 4.2.1.46). Catalysed by dTDP-glucose 4,6-dehydratase: CEA_G2346.
(3) dTDP-4-oxo-6-deoxy-D-glucose <=> dTDP-4-dehydro-beta-L-rhamnose (R06514, EC 5.1.3.13). Catalysed by dTDP-4-dehydrorhamnose 3,5-epimerase: CEA_G2345.
(4) dTDP-4-dehydro-beta-L-rhamnose <=> dTDP-L-rhamnose. dTDP-L-rhamnose + NADP+ <=> dTDP-4-dehydro-beta-L-rhamnose + NADPH + H+ (R02777, EC 1.1.1.133). Catalysed by dTDP-4-dehydrorhamnose reductase: CEA_G2330, CEA_P0121.

## Reaction sequence 28 (genes listed for only part of it)
(1) D-Glucose 1-phosphate <=> UDP-glucose. UTP + D-Glucose 1-phosphate <=> Diphosphate + UDP-glucose (R00289, EC 2.7.7.9). Catalysed by UTP--glucose-1-phosphate uridylyltransferase: CEA_G2264, CEA_G2349.
(2) UDP-glucose <=> Amylose. Reaction R00292. No gene is listed for this step.
(3) From the substrate of step 1: D-Glucose 1-phosphate <=> ADP-glucose. ATP + D-Glucose 1-phosphate <=> Diphosphate + ADP-glucose (R00948, EC 2.7.7.27). Catalysed by glucose-1-phosphate adenylyltransferase: glgC (CEA_G2251), CEA_G2252.
(4) ADP-glucose <=> Amylose. ADP-glucose + Amylose <=> ADP + Amylose (R02421, EC 2.4.1.21). Catalysed by starch synthase: glgA (CEA_G2253).
(5) Amylose <=> Starch (R02110, EC 2.4.1.18). Catalysed by 1,4-alpha-glucan branching enzyme: CEA_G2429.

## Reaction sequence 29
(1) 5-(2-Hydroxyethyl)-4-methylthiazole <=> 4-Methyl-5-(2-phosphooxyethyl)thiazole. ATP + 5-(2-Hydroxyethyl)-4-methylthiazole <=> ADP + 4-Methyl-5-(2-phosphooxyethyl)thiazole (R04448, EC 2.7.1.50). Catalysed by hydroxyethylthiazole kinase: CEA_G3102.
(2) New starting compound: 4-Amino-5-hydroxymethyl-2-methylpyrimidine <=> 4-Amino-2-methyl-5-(phosphooxymethyl)pyrimidine. ATP + 4-Amino-5-hydroxymethyl-2-methylpyrimidine <=> ADP + 4-Amino-2-methyl-5-(phosphooxymethyl)pyrimidine (R03471, EC 2.7.1.49). Catalysed by hydroxymethylpyrimidine/phosphomethylpyrimidine kinase: thiK (CEA_G3101).
(3) 4-Amino-2-methyl-5-(phosphooxymethyl)pyrimidine <=> 4-Amino-5-hydroxymethyl-2-methylpyrimidine diphosphate. ATP + 4-Amino-2-methyl-5-(phosphooxymethyl)pyrimidine <=> ADP + 4-Amino-5-hydroxymethyl-2-methylpyrimidine diphosphate (R04509, EC 2.7.4.7). Catalysed by hydroxymethylpyrimidine/phosphomethylpyrimidine kinase: thiK.
(4) 4-Amino-5-hydroxymethyl-2-methylpyrimidine diphosphate + 4-Methyl-5-(2-phosphooxyethyl)thiazole <=> Thiamin monophosphate. 4-Amino-5-hydroxymethyl-2-methylpyrimidine diphosphate + 4-Methyl-5-(2-phosphooxyethyl)thiazole <=> Diphosphate + Thiamin monophosphate (R03223, EC 2.5.1.3). Catalysed by thiamine-phosphate pyrophosphorylase: CEA_G0506, tenI (CEA_G2927).

## Reaction sequence 30
(1) Sedoheptulose 7-phosphate <=> D-glycero-alpha-D-manno-Heptose 7-phosphate (R09769, EC 5.3.1.28). Catalysed by D-sedoheptulose 7-phosphate isomerase: CEA_G3060.
(2) D-glycero-alpha-D-manno-Heptose 7-phosphate <=> D-glycero-alpha-D-manno-Heptose 1,7-bisphosphate. D-glycero-alpha-D-manno-Heptose 7-phosphate + ATP <=> D-glycero-alpha-D-manno-Heptose 1,7-bisphosphate + ADP (R09770, EC 2.7.1.168). Catalysed by D-glycero-alpha-D-manno-heptose-7-phosphate kinase: CEA_G3061.
(3) D-glycero-alpha-D-manno-Heptose 1,7-bisphosphate <=> D-glycero-alpha-D-manno-Heptose 1-phosphate. D-glycero-alpha-D-manno-Heptose 1,7-bisphosphate + H2O <=> D-glycero-alpha-D-manno-Heptose 1-phosphate + Orthophosphate (R09771, EC 3.1.3.83). Catalysed by D-glycero-D-manno-heptose 1,7-bisphosphate phosphatase: CEA_G3059.
(4) D-glycero-alpha-D-manno-Heptose 1-phosphate <=> GDP-D-glycero-alpha-D-manno-heptose. D-glycero-alpha-D-manno-Heptose 1-phosphate + GTP <=> GDP-D-glycero-alpha-D-manno-heptose + Diphosphate (R09772, EC 2.7.7.71). Catalysed by D-glycero-alpha-D-manno-heptose 1-phosphate guanylyltransferase: CEA_G3062.

## Reaction sequence 31
(1) L-Glutamate <=> L-Glutamyl 5-phosphate. ATP + L-Glutamate <=> ADP + L-Glutamyl 5-phosphate (R00239, EC 2.7.2.11). Catalysed by glutamate 5-kinase: proB (CEA_G3256).
(2) L-Glutamyl 5-phosphate <=> L-Glutamate 5-semialdehyde. L-Glutamate 5-semialdehyde + Orthophosphate + NADP+ <=> L-Glutamyl 5-phosphate + NADPH + H+ (R03313, EC 1.2.1.41). Catalysed by glutamate-5-semialdehyde dehydrogenase: proA (CEA_G3257).
(3) L-Glutamate 5-semialdehyde <=> (S)-1-Pyrroline-5-carboxylate. L-Glutamate 5-semialdehyde <=> (S)-1-Pyrroline-5-carboxylate + H2O (R03314). Non-enzymatic.
(4) (S)-1-Pyrroline-5-carboxylate <=> L-Proline. L-Proline + NADP+ <=> (S)-1-Pyrroline-5-carboxylate + NADPH + H+ (R01251, EC 1.5.1.2). Catalysed by pyrroline-5-carboxylate reductase: proC (CEA_G3255).

## Reaction sequence 32
(1) Phosphatidate <=> CDP-diacylglycerol. CTP + Phosphatidate <=> Diphosphate + CDP-diacylglycerol (R01799, EC 2.7.7.41). Catalysed by phosphatidate cytidylyltransferase: CEA_G1805.
(2) CDP-diacylglycerol <=> Phosphatidylserine. CDP-diacylglycerol + L-Serine <=> CMP + Phosphatidylserine (R01800, EC 2.7.8.8). Catalysed by CDP-diacylglycerol---serine O-phosphatidyltransferase: pssA (CEA_G0688), CEA_G0809.
(3) Phosphatidylserine <=> Phosphatidylethanolamine. Phosphatidylserine <=> Phosphatidylethanolamine + CO2 (R02055, EC 4.1.1.65). Catalysed by phosphatidylserine decarboxylase: psdD (CEA_G0031), psd (CEA_G0810).

## Reaction sequence 33
(1) Carbamoyl phosphate + L-Ornithine <=> L-Citrulline. Carbamoyl phosphate + L-Ornithine <=> Orthophosphate + L-Citrulline (R01398, EC 2.1.3.3). Catalysed by ornithine carbamoyltransferase: argF (CEA_G0327).
(2) L-Citrulline + L-Aspartate <=> N-(L-Arginino)succinate. ATP + L-Citrulline + L-Aspartate <=> AMP + Diphosphate + N-(L-Arginino)succinate (R01954, EC 6.3.4.5). Catalysed by argininosuccinate synthase: argG (CEA_G0984).
(3) N-(L-Arginino)succinate <=> L-Arginine + Fumarate. N-(L-Arginino)succinate <=> Fumarate + L-Arginine (R01086, EC 4.3.2.1). Catalysed by argininosuccinate lyase: argH (CEA_G0985).

## Reaction sequence 34
(1) Siroheme <=> 12,18-Didecarboxysiroheme. Siroheme <=> 12,18-Didecarboxysiroheme + 2 CO2 (R12000, EC 4.1.1.111). Catalysed by siroheme decarboxylase: CEA_G2801, CEA_G2802.
(2) 12,18-Didecarboxysiroheme <=> Fe-coproporphyrin III (R12001). Catalysed by Fe-coproporphyrin III synthase: CEA_G2804.
(3) Fe-coproporphyrin III <=> Heme. Fe-coproporphyrin III + 2 S-Adenosyl-L-methionine <=> Heme + 2 CO2 + 2 5'-Deoxyadenosine + 2 L-Methionine (R12002, EC 1.3.98.6). Catalysed by AdoMet-dependent heme synthase: CEA_G2803.

## Reaction sequence 35
(1) D-Fructose 6-phosphate <=> D-Mannose 6-phosphate. D-Mannose 6-phosphate <=> D-Fructose 6-phosphate (R00772, EC 5.3.1.8). Catalysed by mannose-6-phosphate isomerase: pmi (CEA_G2925).
(2) D-Mannose 6-phosphate <=> D-Mannose 1-phosphate (R01818, EC 5.4.2.8). Catalysed by mannose-1-phosphate guanylyltransferase / phosphomannomutase: CEA_G2987.
(3) D-Mannose 1-phosphate <=> GDP-mannose. GTP + D-Mannose 1-phosphate <=> Diphosphate + GDP-mannose (R00885, EC 2.7.7.13). Catalysed by mannose-1-phosphate guanylyltransferase: CEA_G2975, CEA_G3064, CEA_G3078; mannose-1-phosphate guanylyltransferase / phosphomannomutase: CEA_G2987.

## Reaction sequence 36
(1) L-Serine <=> O-Acetyl-L-serine. L-Serine + Acetyl-CoA <=> O-Acetyl-L-serine + CoA (R00586, EC 2.3.1.30). Catalysed by serine O-acetyltransferase: cysE (CEA_G0698).
(2) O-Acetyl-L-serine + Hydrogen sulfide <=> L-Cysteine. O-Acetyl-L-serine + Hydrogen sulfide <=> L-Cysteine + Acetate (R00897, EC 2.5.1.47). Catalysed by cysteine synthase: CEA_G0943, cysK (CEA_G2249).

## Reaction sequence 37
(1) Acetyl-CoA <=> Acetyl phosphate. Acetyl-CoA + Orthophosphate <=> CoA + Acetyl phosphate (R00230, EC 2.3.1.8). Catalysed by phosphate acetyltransferase: eutD (CEA_G1755).
(2) Acetyl phosphate <=> Acetate. ATP + Acetate <=> ADP + Acetyl phosphate (R00315, EC 2.7.2.1). Catalysed by acetate kinase: askA (CEA_G1756).

## Reaction sequence 38
(1) GDP-mannose <=> GDP-4-dehydro-6-deoxy-D-mannose. GDP-mannose <=> GDP-4-dehydro-6-deoxy-D-mannose + H2O (R00888, EC 4.2.1.47). Catalysed by GDPmannose 4,6-dehydratase: CEA_G2194.
(2) GDP-4-dehydro-6-deoxy-D-mannose <=> GDP-L-fucose. GDP-L-fucose + NADP+ <=> GDP-4-dehydro-6-deoxy-D-mannose + NADPH + H+ (R05692, EC 1.1.1.271). Catalysed by GDP-L-fucose synthase: CEA_G2193.

## Reaction sequence 39 (genes listed for only part of it)
(1) GTP <=> Formamidopyrimidine nucleoside triphosphate. GTP + H2O <=> Formamidopyrimidine nucleoside triphosphate (R00428, EC 3.5.4.16). Catalysed by GTP cyclohydrolase IA: folE (CEA_G3633).
(2) Formamidopyrimidine nucleoside triphosphate <=> 2,5-Diaminopyrimidine nucleoside triphosphate. Formamidopyrimidine nucleoside triphosphate + H2O <=> 2,5-Diaminopyrimidine nucleoside triphosphate + Formate (R05046, EC 3.5.4.16). Catalysed by GTP cyclohydrolase IA: folE.
(3) 2,5-Diaminopyrimidine nucleoside triphosphate <=> 2,5-Diamino-6-(5'-triphosphoryl-3',4'-trihydroxy-2'-oxopentyl)-amino-4-oxopyrimidine (R05048, EC 3.5.4.16). Catalysed by GTP cyclohydrolase IA: folE.
(4) 2,5-Diamino-6-(5'-triphosphoryl-3',4'-trihydroxy-2'-oxopentyl)-amino-4-oxopyrimidine <=> 7,8-Dihydroneopterin 3'-triphosphate. 7,8-Dihydroneopterin 3'-triphosphate + H2O <=> 2,5-Diamino-6-(5'-triphosphoryl-3',4'-trihydroxy-2'-oxopentyl)-amino-4-oxopyrimidine (R04639, EC 3.5.4.16). Catalysed by GTP cyclohydrolase IA: folE.
(5) 7,8-Dihydroneopterin 3'-triphosphate <=> Dihydroneopterin phosphate. Reaction R04638. No gene is listed for this step.
(6) Dihydroneopterin phosphate <=> 7,8-Dihydroneopterin. Reaction R04621. No gene is listed for this step.
(7) 7,8-Dihydroneopterin <=> 6-(Hydroxymethyl)-7,8-dihydropterin. 7,8-Dihydroneopterin <=> Glycolaldehyde + 6-(Hydroxymethyl)-7,8-dihydropterin (R03504, EC 4.1.2.25). Catalysed by dihydroneopterin aldolase / 2-amino-4-hydroxy-6-hydroxymethyldihydropteridine diphosphokinase: folA (CEA_G2934).
(8) 6-(Hydroxymethyl)-7,8-dihydropterin <=> 6-Hydroxymethyl-7,8-dihydropterin diphosphate. ATP + 6-(Hydroxymethyl)-7,8-dihydropterin <=> AMP + 6-Hydroxymethyl-7,8-dihydropterin diphosphate (R03503, EC 2.7.6.3). Catalysed by dihydroneopterin aldolase / 2-amino-4-hydroxy-6-hydroxymethyldihydropteridine diphosphokinase: folA.
(9) From the product of step 7: 6-(Hydroxymethyl)-7,8-dihydropterin <=> Dihydropteroate. 6-(Hydroxymethyl)-7,8-dihydropterin + 4-Aminobenzoate <=> Dihydropteroate + H2O (R03066, EC 2.5.1.15). Catalysed by dihydropteroate synthase: sul (CEA_G2933).
(10) From the product of step 8: 6-Hydroxymethyl-7,8-dihydropterin diphosphate <=> Dihydropteroate. 6-Hydroxymethyl-7,8-dihydropterin diphosphate + 4-Aminobenzoate <=> Diphosphate + Dihydropteroate (R03067, EC 2.5.1.15). Catalysed by dihydropteroate synthase: sul.
(11) Dihydropteroate <=> Dihydrofolate. ATP + Dihydropteroate + L-Glutamate <=> ADP + Orthophosphate + Dihydrofolate (R02237, EC 6.3.2.12, 6.3.2.17). Catalysed by dihydrofolate synthase / folylpolyglutamate synthase: folC (CEA_G2413).
(12) Dihydrofolate <=> Tetrahydrofolate. Tetrahydrofolate + NAD+ <=> Dihydrofolate + NADH + H+ (R00936, EC 1.5.1.3). Catalysed by dihydrofolate reductase: CEA_G3010. Alternatively: Tetrahydrofolate + NADP+ <=> Dihydrofolate + NADPH + H+ (R00939, EC 1.5.1.3). Catalysed by dihydrofolate reductase: CEA_G3010.

## Reaction sequence 40 (genes listed for only part of it)
(1) CO2 + D-Ribulose 1,5-bisphosphate <=> 3-Phospho-D-glycerate. Reaction R00024. No gene is listed for this step.
(2) 3-Phospho-D-glycerate <=> 3-Phospho-D-glyceroyl phosphate. Reaction R01512 (pgk), as in step 7 of reaction sequence 5.
(3) 3-Phospho-D-glyceroyl phosphate <=> D-Glyceraldehyde 3-phosphate. Reaction R01061 (gapC), as in step 6 of reaction sequence 5.
(4) D-Glyceraldehyde 3-phosphate <=> Glycerone phosphate. Reaction R01015 (tpiA), as in step 5 of reaction sequence 5.
(5) D-Glyceraldehyde 3-phosphate + Glycerone phosphate <=> D-Fructose 1,6-bisphosphate. Reaction R01068 (alf, CEA_G0838), as in step 4 of reaction sequence 5.
(6) D-Fructose 1,6-bisphosphate <=> D-Fructose 6-phosphate. D-Fructose 1,6-bisphosphate + H2O <=> D-Fructose 6-phosphate + Orthophosphate (R00762, EC 3.1.3.11). Catalysed by fructose-1,6-bisphosphatase II: glpX (CEA_G1099); fructose-1,6-bisphosphatase III: CEA_G1587.
(7) D-Fructose 6-phosphate + D-Glyceraldehyde 3-phosphate <=> D-Erythrose 4-phosphate + D-Xylulose 5-phosphate. Reaction R01067 (tkt, CEA_G1362), as in step 1 of reaction sequence 18.
(8) D-Erythrose 4-phosphate + Glycerone phosphate <=> Sedoheptulose 1,7-bisphosphate. Sedoheptulose 1,7-bisphosphate <=> Glycerone phosphate + D-Erythrose 4-phosphate (R01829, EC 4.1.2.13). Catalysed by fructose-bisphosphate aldolase, class I: alf; fructose-bisphosphate aldolase, class II: CEA_G0838.
(9) From the product of step 7: D-Erythrose 4-phosphate + D-Fructose 6-phosphate <=> Sedoheptulose 7-phosphate + D-Glyceraldehyde 3-phosphate. Reaction R08575 (CEA_G1361), as in step 2 of reaction sequence 18.
(10) From the product of step 8: Sedoheptulose 1,7-bisphosphate <=> Sedoheptulose 7-phosphate. Reaction R01845. No gene is listed for this step.
(11) Sedoheptulose 7-phosphate + D-Glyceraldehyde 3-phosphate <=> D-Ribose 5-phosphate + D-Xylulose 5-phosphate. Reaction R01641 (tkt, CEA_G1362), as in step 3 of reaction sequence 18.
(12) D-Ribose 5-phosphate <=> D-Ribulose 5-phosphate. Reaction R01056 (rpiA, CEA_G0737), as in step 5 of reaction sequence 18.
(13) From the product of step 11: D-Xylulose 5-phosphate <=> D-Ribulose 5-phosphate. Reaction R01529 (CEA_G1743), as in step 4 of reaction sequence 18.
(14) D-Ribulose 5-phosphate <=> D-Ribulose 1,5-bisphosphate. Reaction R01523. No gene is listed for this step.

## Reaction sequence 41 (genes listed for only part of it)
(1) 5-Phospho-alpha-D-ribose 1-diphosphate + L-Glutamine <=> 5-Phosphoribosylamine. 5-Phosphoribosylamine + Diphosphate + L-Glutamate <=> L-Glutamine + 5-Phospho-alpha-D-ribose 1-diphosphate + H2O (R01072, EC 2.4.2.14). Catalysed by amidophosphoribosyltransferase: purF (CEA_G1407).
(2) 5-Phosphoribosylamine <=> 5'-Phosphoribosylglycinamide. ATP + 5-Phosphoribosylamine + Glycine <=> ADP + Orthophosphate + 5'-Phosphoribosylglycinamide (R04144, EC 6.3.4.13). Catalysed by phosphoribosylamine---glycine ligase: purD (CEA_G1411).
(3) 5'-Phosphoribosylglycinamide <=> 5'-Phosphoribosyl-N-formylglycinamide. 10-Formyltetrahydrofolate + 5'-Phosphoribosylglycinamide <=> Tetrahydrofolate + 5'-Phosphoribosyl-N-formylglycinamide (R04325, EC 2.1.2.2). Catalysed by phosphoribosylglycinamide formyltransferase 1: purN (CEA_G1409).
(4) 5'-Phosphoribosyl-N-formylglycinamide <=> 2-(Formamido)-N1-(5'-phosphoribosyl)acetamidine. ATP + 5'-Phosphoribosyl-N-formylglycinamide + L-Glutamine + H2O <=> ADP + Orthophosphate + 2-(Formamido)-N1-(5'-phosphoribosyl)acetamidine + L-Glutamate (R04463, EC 6.3.5.3). Catalysed by phosphoribosylformylglycinamidine synthase: purQ (CEA_G1668).
(5) 2-(Formamido)-N1-(5'-phosphoribosyl)acetamidine <=> Aminoimidazole ribotide. ATP + 2-(Formamido)-N1-(5'-phosphoribosyl)acetamidine <=> ADP + Orthophosphate + Aminoimidazole ribotide (R04208, EC 6.3.3.1). Catalysed by phosphoribosylformylglycinamidine cyclo-ligase: purM (CEA_G1408).
(6) Aminoimidazole ribotide <=> 5-Carboxyamino-1-(5-phospho-D-ribosyl)imidazole. Reaction R07404. No gene is listed for this step.
(7) 5-Carboxyamino-1-(5-phospho-D-ribosyl)imidazole <=> 1-(5-Phospho-D-ribosyl)-5-amino-4-imidazolecarboxylate (R07405, EC 5.4.99.18). Catalysed by 5-(carboxyamino)imidazole ribonucleotide mutase: purE (CEA_G1405).
(8) 1-(5-Phospho-D-ribosyl)-5-amino-4-imidazolecarboxylate <=> 1-(5'-Phosphoribosyl)-5-amino-4-(N-succinocarboxamide)-imidazole. ATP + 1-(5-Phospho-D-ribosyl)-5-amino-4-imidazolecarboxylate + L-Aspartate <=> ADP + Orthophosphate + 1-(5'-Phosphoribosyl)-5-amino-4-(N-succinocarboxamide)-imidazole (R04591, EC 6.3.2.6). Catalysed by phosphoribosylaminoimidazole-succinocarboxamide synthase: purC (CEA_G1406).

This pathway is Metabolic pathways - Clostridium acetobutylicum EA 2018.
KEGG pathway cay01100
